Exchange and demand reactions in Bifidobacteriaceae bacterium NR026
Subsystem of 2026098.4 (emmamglass/bacterialvaginosis_interactions), a genome-scale metabolic model of Bifidobacteriaceae bacterium NR026. It holds 73 reactions.

Boundary reactions, extracellular, both ways: Catechol; Celloheptaose; 5-Methyltetrahydrofolate; Farnesylfarnesylgeraniol; Mg; Sphinganine 1-phosphate; fructoselysine; Quinolinate; Selenite; L-Malate; L-ala-L-leu; K+; 3-Methyl-2-oxobutanoate; Citrate; Cl-; hexadecanoyl-acp; L-Prolinylglycine; Na+; Supraene; L-ala-L-gln; tetracosanoate; L-met-L-ala; Selenate; Selenocysteine; Tetrathionate; Oxaloacetate; Ala-Ala; Malonyl-CoA; Glycerophosphoglycerol; TPP; Ca2+; UDP-N-acetylglucosamine; Dethiobiotin; Sulfate; Mn2+; 3MOP; dAMP; L-ala-L-his; Farnesyldiphosphate; Acetyl-ACP; fe3; Co3+; FADH2; Tetradecenoyl-CoA; L-alanine-D-glutamate-meso-2,6-diaminoheptanedioate-D-alanine; methymenaquinol 7; H+; Sulfite; H2O; L-Alanine; L-Arginine; L-Asparagine; L-Aspartate; L-Cysteine; L-Glutamine; L-Glutamate; Glycine; L-Histidine; L-Isoleucine; L-Leucine; L-Lysine; L-Methionine; L-Phenylalanine; L-Proline; L-Serine; L-Threonine; L-Tryptophan; L-Tyrosine; L-Valine; D-Glucose; Co2+; Fe2+.

Boundary reactions, cytosol, leaves the system: Biomass.